Cardiolipin Biosynthesis CL(i-15:0/i-16:0/19:0/i-24:0) (PW604241)

Organism: Bos taurus
Category: Metabolic
Propagated by homology from PW465501

Summary
Cardiolipin (CL) is an important component of the inner mitochondrial membrane where it constitutes about 20% of the total lipid composition. It is essential for the optimal function of numerous enzymes that are involved in mitochondrial energy metabolism (Wikipedia). Cardiolipin biosynthesis occurs mainly in the mitochondria, but there also exists an alternative synthesis route for CDP-diacylglycerol that takes place in the endoplasmic reticulum. This second route may supplement this pathway. All membrane-localized enzymes are coloured dark green in the image. First, dihydroxyacetone phosphate (or glycerone phosphate) from glycolysis is used by the cytosolic enzyme glycerol-3-phosphate dehydrogenase [NAD(+)] to synthesize sn-glycerol 3-phosphate. Second, the mitochondrial outer membrane enzyme glycerol-3-phosphate acyltransferase esterifies an acyl-group to the sn-1 position of sn-glycerol 3-phosphate to form 1-acyl-sn-glycerol 3-phosphate (lysophosphatidic acid or LPA). Third, the enzyme 1-acyl-sn-glycerol-3-phosphate acyltransferase converts LPA into phosphatidic acid (PA or 1,2-diacyl-sn-glycerol 3-phosphate) by esterifying an acyl-group to the sn-2 position of the glycerol backbone. PA is then transferred to the inner mitochondrial membrane to continue cardiolipin synthesis. Fourth, magnesium-dependent phosphatidate cytidylyltransferase catalyzes the conversion of PA into CDP-diacylglycerol. Fifth, CDP-diacylglycerol--glycerol-3-phosphate 3-phosphatidyltransferase synthesizes phosphatidylglycerophosphate (PGP). Sixth, phosphatidylglycerophosphatase and protein-tyrosine phosphatase dephosphorylates PGP to form phosphatidylglycerol (PG). Last, cardiolipin synthase catalyzes the synthesis of cardiolipin by transferring a phosphatidyl group from a second CDP-diacylglycerol to PG. It requires a divalent metal cation cofactor.

Reactions among these elements
1. Dihydroxyacetone phosphate + NADH => Glycerol 3-phosphate + NAD; enzyme: Glycerol-3-phosphate dehydrogenase [NAD(+)], cytoplasmic (GPD1)
2. Isopentadecanoyl-CoA + Glycerol 3-phosphate => Coenzyme A + LysoPA(i-15:0/0:0); enzyme: Glycerol-3-phosphate acyltransferase

Proteins
Glycerol-3-phosphate dehydrogenase [NAD(+)], cytoplasmic (GPD1, Q5EA88); Glycerol-3-phosphate dehydrogenase [NAD(+)], cytoplasmic (GPD1, Q2HJE6); Phosphatidate cytidylyltransferase 2 (CDS2, A0JNC1); CDP-diacylglycerol--glycerol-3-phosphate 3-phosphatidyltransferase, mitochondrial (PGS1, Q2KJ28); Glycerol-3-phosphate acyltransferase; 1-Acyl-sn-glycerol-3-phosphate acyltransferase epsilon; Phosphatidylglycerophosphatase and protein-tyrosine phosphatase 1; Cardiolipin synthase

Genes in the diagram
GPAM, AGPAT4, PTPMT1, CRLS1

Metabolites
CDP-DG(i-15:0/i-16:0); Coenzyme A; Cytidine monophosphate; Cytidine triphosphate; Dihydroxyacetone phosphate; Glycerol 3-phosphate; Hydrogen Ion; Isohexadecanoyl-CoA; Isopentadecanoyl-CoA; LysoPA(i-15:0/0:0); NAD; NADH; PG(16:0/16:0); Phosphate; Pyrophosphate; Water